Fructose and mannose metabolism in Homo sapiens
Subsystem of MALME_3M (SysBioChalmers/EnzymeConstrained_humanModels), a genome-scale metabolic model of Homo sapiens. It holds 15 reactions and 21 genes.

1. HMR_4315, EC 1.1.1.14
   D-glucitol + NAD+ ⇌ fructose + H+ + NADH  (cytosol)
   Genes: SORD

2. HMR_4319, EC 2.7.1.1
   ATP + fructose → ADP + fructose-6-phosphate + H+  (cytosol)
   Genes: HKDC1 or HK1 or HK2
   Evidence: PMID 16906315, 7061426, 7150652, 8717435

3. HMR_4297, EC 2.7.1.105
   ATP + fructose-6-phosphate → ADP + fructose-2,6-bisphosphate + H+  (cytosol)
   Genes: PFKFB4 or PFKFB2 or PFKFB3
   Evidence: PMID 7506254, 7688733

4. HMR_4706, EC 3.1.3.46, 3.1.3.11
   fructose-2,6-bisphosphate + H2O → fructose-6-phosphate + Pi  (cytosol)
   Genes: TIGAR or PFKFB4 or PFKFB2 or PFKFB3
   Evidence: PMID 11245921, 12379646, 15170386, 15581487, 16316985, 2837207

5. HMR_4383, EC 5.3.1.8
   fructose-6-phosphate ⇌ mannose-6-phosphate  (cytosol)
   Genes: MPI
   Evidence: PMID 10571009, 12231825, 15033941, 2085314, 7702210, 8381960

6. HMR_4385, EC 5.4.2.8
   mannose-6-phosphate → mannose-1-phosphate  (cytosol)
   Genes: POLR3H or PMM1 or ENSG00000140650
   Evidence: PMID 10593562, 12889654, 15361947

7. HMR_4386, EC 2.7.7.22, 2.7.7.13
   GDP + H+ + mannose-1-phosphate → GDP-mannose + Pi  (cytosol)
   Genes: GMPPA or RNF123 or GMPPB
   Evidence: PMID 13876695

8. HMR_4399, EC 4.2.1.47
   GDP-mannose → GDP-4-dehydro-6-deoxy-D-mannose + H2O  (cytosol)
   Genes: GMDS
   Evidence: PMID 9893952

9. HMR_4400, EC 1.1.1.271
   GDP-4-dehydro-6-deoxy-D-mannose + H+ + NADH → GDP-L-fucose + NAD+  (cytosol)
   Genes: GFUS
   Evidence: PMID 10410995, 2428310, 9603974

10. HMR_4401, EC 2.7.7.30
   GDP-L-fucose + PPi ⇌ GTP + H+ + L-fucose-1-phosphate  (cytosol)
   Genes: FPGT or FPGT-TNNI3K
   Evidence: PMID 5646162, 6251080

11. HMR_4402, EC 2.7.1.52
   6-deoxy-L-galactose + ATP ⇌ ADP + H+ + L-fucose-1-phosphate  (cytosol)
   Genes: FCSK
   Evidence: PMID 12056818, 12413479

12. HMR_8768, EC 1.1.1.271
   GDP-4-dehydro-6-deoxy-D-mannose + H+ + NADPH → GDP-L-fucose + NADP+  (cytosol)
   Genes: GFUS

13. HMR_4387, EC 2.7.7.13
   GTP + H+ + mannose-1-phosphate → GDP-mannose + PPi  (cytosol)
   Genes: GMPPA or GMPPB
   Evidence: PMID 10025667, 8549746, 9451026

14. HMR_4316, EC 1.1.1.21
   D-glucitol + NADP+ ⇌ glucose + H+ + NADPH  (cytosol)
   Genes: AKR1B1

15. HMR_4490, EC 2.7.1.1
   ATP + mannose → ADP + H+ + mannose-6-phosphate  (cytosol)
   Genes: HKDC1 or HK1 or HK2
   Evidence: PMID 16906315, 7061426, 7150652, 8717435